One subsystem of 1841133.4 (emmamglass/bacterialvaginosis_interactions), a genome-scale metabolic model of Gardnerella sp. 26-12: 4 reactions and 4 genes.
The model file names no subsystems; reactions are grouped by the subsystem or pathway that their identifiers have in BiGG, VMH, KEGG or MetaCyc, so a group may be only a fragment of its pathway.
The model names genes by KEGG entries, such as gva:HMPREF0424_0623. These are probably homologs, not this organism's own genes.

reaction | equation | compartment | EC | gene rule | PMID
ATP:propanoate phosphotransferase | Propionate + ATP <-> Propionyl phosphate + ADP | cytosol | 2.7.2.1, 2.7.2.15 | gva:HMPREF0424_0623 | -
PTAALT-RXN | Phosphate + Propionyl-CoA <-> CoA + Propionyl phosphate | cytosol | 2.3.1.-, 2.3.1.222, 2.3.1.8 | gva:HMPREF0424_0624 | -
2-Hydroxybutyrate:NAD+ oxidoreductase | 2-Hydroxybutyrate + NAD <-> 2-Oxobutyrate + NADH + H+ | cytosol | 1.1.1.27 | gva:HMPREF0424_0663 | -
2-Oxobutanoate formate lyase | CoA + 2-Oxobutyrate <-> Formate + Propionyl-CoA | cytosol | 2.3.1.-, 2.3.1.54 | gva:HMPREF0424_0886 | -

Genes: gva:HMPREF0424_0623, gva:HMPREF0424_0663, gva:HMPREF0424_0886, gva:HMPREF0424_0624

Subsystem: Propanoate metabolism